One subsystem of AGORA2 Escherichia coli O127 H6 str E2348 69, a genome-scale metabolic model of Escherichia coli O127 H6 str E2348 69, version 2.01: 3 reactions.

1. 7-alpha-hydroxysteroid dehydrogenase
   Cholate + Nicotinamide adenine dinucleotide <=> 3alpha,12alpha-Dihydroxy-7-oxo-5beta-cholanate + proton + Nicotinamide adenine dinucleotide - reduced  (cytosol)

2. 7-alpha hydroxysteroid dehydrogenase, NAD+ dependent, cholate specific, periplasmatic
   Cholate [periplasm] + Nicotinamide adenine dinucleotide [cytosol] <=> 3alpha,12alpha-Dihydroxy-7-oxo-5beta-cholanate [periplasm] + proton [cytosol] + Nicotinamide adenine dinucleotide - reduced [cytosol]

3. 7-alpha hydroxysteroid dehydrogenase, NAD+ dependent, chenodeoxycholate specific, periplasmatic
   chenodeoxycholate [periplasm] + Nicotinamide adenine dinucleotide [cytosol] <=> 7-Dehydrochenodeoxycholate [periplasm] + proton [cytosol] + Nicotinamide adenine dinucleotide - reduced [cytosol]

Subsystem: Bile acid metabolism